# Biosynthesis of secondary metabolites - Xiashengella succiniciproducens (part 1 of 2)
KEGG pathway alkq01110
Organism: Xiashengella succiniciproducens (Prokaryotes > Bacteria > Bacteroidota > Xiashengella)
The steps and any description are KEGG's general ones. This genome's genes are matched to them by orthology.
Class: Pathway map

Valine/isoleucine biosynthesis, pyruvate => valine / 2-oxobutanoate => isoleucine (module M00019, complete in this genome):
1. Pyruvate <=> (S)-2-Acetolactate. (S)-2-Acetolactate + CO2 <=> 2 Pyruvate (R00226, EC 2.2.1.6). Catalysed by acetolactate synthase I/II/III large subunit: ilvB (M9189_00980); acetolactate synthase I/III small subunit: ilvN (M9189_00975).
2. (S)-2-Acetolactate <=> 3-Hydroxy-3-methyl-2-oxobutanoic acid (R05071, EC 1.1.1.86). Catalysed by ketol-acid reductoisomerase: ilvC (M9189_00970).
3. 3-Hydroxy-3-methyl-2-oxobutanoic acid <=> (R)-2,3-Dihydroxy-3-methylbutanoate. (R)-2,3-Dihydroxy-3-methylbutanoate + NADP+ <=> 3-Hydroxy-3-methyl-2-oxobutanoic acid + NADPH + H+ (R04440, EC 1.1.1.86). Catalysed by ketol-acid reductoisomerase: ilvC.
  Alternative to steps 2-3: (S)-2-Acetolactate => (R)-2,3-Dihydroxy-3-methylbutanoate. (R)-2,3-Dihydroxy-3-methylbutanoate + NADP+ <=> (S)-2-Acetolactate + NADPH + H+ (R04439, EC 1.1.1.86). Catalysed by ketol-acid reductoisomerase: ilvC.
4. (R)-2,3-Dihydroxy-3-methylbutanoate <=> 3-Methyl-2-oxobutanoic acid. (R)-2,3-Dihydroxy-3-methylbutanoate <=> 3-Methyl-2-oxobutanoic acid + H2O (R04441, EC 4.2.1.9). Catalysed by dihydroxy-acid dehydratase: ilvD (M9189_00985), ilvD (M9189_04750).
5. 3-Methyl-2-oxobutanoic acid <=> L-Valine. L-Valine + 2-Oxoglutarate <=> 3-Methyl-2-oxobutanoic acid + L-Glutamate (R01214, EC 2.6.1.42). Catalysed by branched-chain amino acid aminotransferase: M9189_00170, M9189_09345.
6. New starting compound: 2-Oxobutanoate <=> (S)-2-Aceto-2-hydroxybutanoate. Pyruvate + 2-Oxobutanoate <=> (S)-2-Aceto-2-hydroxybutanoate + CO2 (R08648, EC 2.2.1.6). Catalysed by acetolactate synthase I/II/III large subunit: ilvB; acetolactate synthase I/III small subunit: ilvN.
7. (S)-2-Aceto-2-hydroxybutanoate <=> (R)-3-Hydroxy-3-methyl-2-oxopentanoate (R05069, EC 1.1.1.86). Catalysed by ketol-acid reductoisomerase: ilvC.
8. (R)-3-Hydroxy-3-methyl-2-oxopentanoate <=> (R)-2,3-Dihydroxy-3-methylpentanoate. (R)-2,3-Dihydroxy-3-methylpentanoate + NADP+ <=> (R)-3-Hydroxy-3-methyl-2-oxopentanoate + NADPH + H+ (R05068, EC 1.1.1.86). Catalysed by ketol-acid reductoisomerase: ilvC.
9. (R)-2,3-Dihydroxy-3-methylpentanoate <=> (S)-3-Methyl-2-oxopentanoic acid. (R)-2,3-Dihydroxy-3-methylpentanoate <=> (S)-3-Methyl-2-oxopentanoic acid + H2O (R05070, EC 4.2.1.9). Catalysed by dihydroxy-acid dehydratase: ilvD.
10. (S)-3-Methyl-2-oxopentanoic acid <=> L-Isoleucine. L-Isoleucine + 2-Oxoglutarate <=> (S)-3-Methyl-2-oxopentanoic acid + L-Glutamate (R02199, EC 2.6.1.42). Catalysed by branched-chain amino acid aminotransferase: M9189_00170, M9189_09345.

Histidine biosynthesis, PRPP => histidine (module M00026, complete in this genome):
1. 5-Phospho-alpha-D-ribose 1-diphosphate <=> 1-(5-Phospho-D-ribosyl)-ATP. 1-(5-Phospho-D-ribosyl)-ATP + Diphosphate <=> ATP + 5-Phospho-alpha-D-ribose 1-diphosphate (R01071, EC 2.4.2.17). Catalysed by ATP phosphoribosyltransferase: hisG (M9189_01875).
2. 1-(5-Phospho-D-ribosyl)-ATP <=> Phosphoribosyl-AMP. 1-(5-Phospho-D-ribosyl)-ATP + H2O <=> Phosphoribosyl-AMP + Diphosphate (R04035, EC 3.6.1.31). Catalysed by phosphoribosyl-AMP cyclohydrolase / phosphoribosyl-ATP pyrophosphohydrolase: hisIE (M9189_02400).
3. Phosphoribosyl-AMP <=> 5-(5-Phospho-D-ribosylaminoformimino)-1-(5-phosphoribosyl)-imidazole-4-carboxamide. Phosphoribosyl-AMP + H2O <=> 5-(5-Phospho-D-ribosylaminoformimino)-1-(5-phosphoribosyl)-imidazole-4-carboxamide (R04037, EC 3.5.4.19). Catalysed by phosphoribosyl-AMP cyclohydrolase / phosphoribosyl-ATP pyrophosphohydrolase: hisIE.
4. 5-(5-Phospho-D-ribosylaminoformimino)-1-(5-phosphoribosyl)-imidazole-4-carboxamide <=> N-(5'-Phospho-D-1'-ribulosylformimino)-5-amino-1-(5''-phospho-D-ribosyl)-4-imidazolecarboxamide (R04640, EC 5.3.1.16). Catalysed by phosphoribosylformimino-5-aminoimidazole carboxamide ribotide isomerase: hisA (M9189_02410).
5. N-(5'-Phospho-D-1'-ribulosylformimino)-5-amino-1-(5''-phospho-D-ribosyl)-4-imidazolecarboxamide <=> D-erythro-1-(Imidazol-4-yl)glycerol 3-phosphate. N-(5'-Phospho-D-1'-ribulosylformimino)-5-amino-1-(5''-phospho-D-ribosyl)-4-imidazolecarboxamide + L-Glutamine <=> D-erythro-1-(Imidazol-4-yl)glycerol 3-phosphate + 1-(5'-Phosphoribosyl)-5-amino-4-imidazolecarboxamide + L-Glutamate (R04558, EC 4.3.2.10). Catalysed by imidazole glycerol-phosphate synthase subunit HisF: hisF (M9189_02405); imidazole glycerol-phosphate synthase subunit HisH: hisH (M9189_02415).
6. D-erythro-1-(Imidazol-4-yl)glycerol 3-phosphate <=> 3-(Imidazol-4-yl)-2-oxopropyl phosphate. D-erythro-1-(Imidazol-4-yl)glycerol 3-phosphate <=> 3-(Imidazol-4-yl)-2-oxopropyl phosphate + H2O (R03457, EC 4.2.1.19). Catalysed by imidazoleglycerol-phosphate dehydratase / histidinol-phosphatase: hisB (M9189_01860).
7. 3-(Imidazol-4-yl)-2-oxopropyl phosphate <=> L-Histidinol phosphate. L-Histidinol phosphate + 2-Oxoglutarate <=> 3-(Imidazol-4-yl)-2-oxopropyl phosphate + L-Glutamate (R03243, EC 2.6.1.9). Catalysed by histidinol-phosphate aminotransferase: hisC (M9189_01865).
8. L-Histidinol phosphate <=> L-Histidinol. L-Histidinol phosphate + H2O <=> L-Histidinol + Orthophosphate (R03013, EC 3.1.3.15). Catalysed by imidazoleglycerol-phosphate dehydratase / histidinol-phosphatase: hisB.
9. L-Histidinol <=> L-Histidinal. L-Histidinol + NAD+ <=> L-Histidinal + NADH + H+ (R03012, EC 1.1.1.23). Catalysed by histidinol dehydrogenase: hisD (M9189_01870).
10. L-Histidinal <=> L-Histidine. L-Histidinal + H2O + NAD+ <=> L-Histidine + NADH + H+ (R01163, EC 1.1.1.23). Catalysed by histidinol dehydrogenase: hisD.

Heme biosynthesis, plants and bacteria, glutamate => heme (module M00121, complete in this genome):
1. L-Glutamate <=> L-Glutamyl-tRNA(Glu). tRNA(Glu) + L-Glutamate + ATP <=> L-Glutamyl-tRNA(Glu) + Diphosphate + AMP (R05578, EC 6.1.1.17). Catalysed by glutamyl-tRNA synthetase: gltX (M9189_12315).
2. L-Glutamyl-tRNA(Glu) <=> (S)-4-Amino-5-oxopentanoate. L-Glutamyl-tRNA(Glu) + NADPH + H+ <=> (S)-4-Amino-5-oxopentanoate + tRNA(Glu) + NADP+ (R04109, EC 1.2.1.70). Catalysed by glutamyl-tRNA reductase: hemA (M9189_04940).
3. (S)-4-Amino-5-oxopentanoate <=> 5-Aminolevulinate. 5-Aminolevulinate <=> (S)-4-Amino-5-oxopentanoate (R02272, EC 5.4.3.8). Catalysed by glutamate-1-semialdehyde 2,1-aminomutase: hemL (M9189_04960).
4. 5-Aminolevulinate <=> Porphobilinogen. 2 5-Aminolevulinate <=> Porphobilinogen + 2 H2O (R00036, EC 4.2.1.24). Catalysed by porphobilinogen synthase: hemB (M9189_04955).
5. Porphobilinogen <=> Hydroxymethylbilane. 4 Porphobilinogen + H2O <=> Hydroxymethylbilane + 4 Ammonia (R00084, EC 2.5.1.61). Catalysed by hydroxymethylbilane synthase: hemC (M9189_04945).
6. Hydroxymethylbilane <=> Uroporphyrinogen III. Hydroxymethylbilane <=> Uroporphyrinogen III + H2O (R03165, EC 4.2.1.75). Catalysed by uroporphyrinogen-III synthase: M9189_00140, M9189_04950; uroporphyrinogen III methyltransferase / synthase: cobA (M9189_09680).
7. Uroporphyrinogen III <=> Coproporphyrinogen III. Uroporphyrinogen III <=> Coproporphyrinogen III + 4 CO2 (R03197, EC 4.1.1.37). Catalysed by uroporphyrinogen decarboxylase: hemE (M9189_04965).
8. Coproporphyrinogen III <=> Protoporphyrinogen IX. Coproporphyrinogen III + 2 S-Adenosyl-L-methionine <=> Protoporphyrinogen IX + 2 CO2 + 2 L-Methionine + 2 5'-Deoxyadenosine (R06895, EC 1.3.98.3). Catalysed by oxygen-independent coproporphyrinogen III oxidase: hemN (M9189_05140).
9. Protoporphyrinogen IX <=> Protoporphyrin. Protoporphyrinogen IX + 3 Oxygen <=> Protoporphyrin + 3 Hydrogen peroxide (R03222, EC 1.3.3.4). Catalysed by protoporphyrinogen/coproporphyrinogen III oxidase: hemG (M9189_05135).
10. Protoporphyrin <=> Heme. Protoporphyrin + Fe2+ <=> Heme + 2 H+ (R00310, EC 4.98.1.1). Catalysed by protoporphyrin/coproporphyrin ferrochelatase: hemH (M9189_08395).

C5 isoprenoid biosynthesis, non-mevalonate pathway (module M00096, complete in this genome):
1. D-Glyceraldehyde 3-phosphate + Pyruvate <=> 1-Deoxy-D-xylulose 5-phosphate. Pyruvate + D-Glyceraldehyde 3-phosphate <=> 1-Deoxy-D-xylulose 5-phosphate + CO2 (R05636, EC 2.2.1.7). Catalysed by 1-deoxy-D-xylulose-5-phosphate synthase: dxs (M9189_01570).
2. 1-Deoxy-D-xylulose 5-phosphate <=> 2-C-Methyl-D-erythritol 4-phosphate. 2-C-Methyl-D-erythritol 4-phosphate + NADP+ <=> 1-Deoxy-D-xylulose 5-phosphate + NADPH + H+ (R05688, EC 1.1.1.267). Catalysed by 1-deoxy-D-xylulose-5-phosphate reductoisomerase: M9189_12055.
3. 2-C-Methyl-D-erythritol 4-phosphate <=> 4-(Cytidine 5'-diphospho)-2-C-methyl-D-erythritol. 2-C-Methyl-D-erythritol 4-phosphate + CTP <=> 4-(Cytidine 5'-diphospho)-2-C-methyl-D-erythritol + Diphosphate (R05633, EC 2.7.7.60). Catalysed by 2-C-methyl-D-erythritol 4-phosphate cytidylyltransferase: M9189_01335.
4. 4-(Cytidine 5'-diphospho)-2-C-methyl-D-erythritol <=> 2-Phospho-4-(cytidine 5'-diphospho)-2-C-methyl-D-erythritol. 4-(Cytidine 5'-diphospho)-2-C-methyl-D-erythritol + ATP <=> 2-Phospho-4-(cytidine 5'-diphospho)-2-C-methyl-D-erythritol + ADP (R05634, EC 2.7.1.148). Catalysed by 4-diphosphocytidyl-2-C-methyl-D-erythritol kinase: ispE (M9189_10755).
5. 2-Phospho-4-(cytidine 5'-diphospho)-2-C-methyl-D-erythritol <=> 2-C-Methyl-D-erythritol 2,4-cyclodiphosphate. 2-Phospho-4-(cytidine 5'-diphospho)-2-C-methyl-D-erythritol <=> 2-C-Methyl-D-erythritol 2,4-cyclodiphosphate + CMP (R05637, EC 4.6.1.12). Catalysed by 2-C-methyl-D-erythritol 2,4-cyclodiphosphate synthase: ispF (M9189_11415).
6. 2-C-Methyl-D-erythritol 2,4-cyclodiphosphate <=> 1-Hydroxy-2-methyl-2-butenyl 4-diphosphate. 2-C-Methyl-D-erythritol 2,4-cyclodiphosphate + 2 Reduced ferredoxin <=> 1-Hydroxy-2-methyl-2-butenyl 4-diphosphate + H2O + 2 Oxidized ferredoxin (R08689, EC 1.17.7.1). Catalysed by (E)-4-hydroxy-3-methylbut-2-enyl-diphosphate synthase: ispG (M9189_01260). Alternatively: 1-Hydroxy-2-methyl-2-butenyl 4-diphosphate + H2O + Oxidized flavodoxin <=> 2-C-Methyl-D-erythritol 2,4-cyclodiphosphate + Reduced flavodoxin (R10859, EC 1.17.7.3). Catalysed by (E)-4-hydroxy-3-methylbut-2-enyl-diphosphate synthase: ispG.
7. 1-Hydroxy-2-methyl-2-butenyl 4-diphosphate <=> Isopentenyl diphosphate. 1-Hydroxy-2-methyl-2-butenyl 4-diphosphate + 2 Reduced ferredoxin + 2 H+ <=> Isopentenyl diphosphate + 2 Oxidized ferredoxin + H2O (R05884, EC 1.17.7.4). Catalysed by 4-hydroxy-3-methylbut-2-en-1-yl diphosphate reductase: M9189_01720.
8. Isopentenyl diphosphate <=> Dimethylallyl diphosphate (R01123, EC 5.3.3.2). Catalysed by isopentenyl-diphosphate Delta-isomerase: M9189_05175.

Lysine biosynthesis, DAP aminotransferase pathway, aspartate => lysine (module M00527, complete in this genome):
1. L-Aspartate <=> 4-Phospho-L-aspartate. ATP + L-Aspartate <=> ADP + 4-Phospho-L-aspartate (R00480, EC 2.7.2.4). Catalysed by aspartate kinase: M9189_02300, M9189_03545; bifunctional aspartokinase / homoserine dehydrogenase 1: thrA (M9189_08275).
2. 4-Phospho-L-aspartate <=> L-Aspartate 4-semialdehyde. L-Aspartate 4-semialdehyde + Orthophosphate + NADP+ <=> 4-Phospho-L-aspartate + NADPH + H+ (R02291, EC 1.2.1.11). Catalysed by aspartate-semialdehyde dehydrogenase: M9189_12550.
3. L-Aspartate 4-semialdehyde <=> (2S,4S)-4-Hydroxy-2,3,4,5-tetrahydrodipicolinate. L-Aspartate 4-semialdehyde + Pyruvate <=> (2S,4S)-4-Hydroxy-2,3,4,5-tetrahydrodipicolinate + H2O (R10147, EC 4.3.3.7). Catalysed by 4-hydroxy-tetrahydrodipicolinate synthase: dapA (M9189_04045).
4. (2S,4S)-4-Hydroxy-2,3,4,5-tetrahydrodipicolinate <=> 2,3,4,5-Tetrahydrodipicolinate. 2,3,4,5-Tetrahydrodipicolinate + NAD+ + H2O <=> (2S,4S)-4-Hydroxy-2,3,4,5-tetrahydrodipicolinate + NADH + H+ (R04198, EC 1.17.1.8). Catalysed by 4-hydroxy-tetrahydrodipicolinate reductase: dapB (M9189_08115). Alternatively: 2,3,4,5-Tetrahydrodipicolinate + NADP+ + H2O <=> (2S,4S)-4-Hydroxy-2,3,4,5-tetrahydrodipicolinate + NADPH + H+ (R04199, EC 1.17.1.8). Catalysed by 4-hydroxy-tetrahydrodipicolinate reductase: dapB.
5. 2,3,4,5-Tetrahydrodipicolinate <=> LL-2,6-Diaminoheptanedioate. LL-2,6-Diaminoheptanedioate + 2-Oxoglutarate <=> 2,3,4,5-Tetrahydrodipicolinate + L-Glutamate + H2O (R07613, EC 2.6.1.83). Catalysed by LL-diaminopimelate aminotransferase: M9189_08340.
6. LL-2,6-Diaminoheptanedioate <=> meso-2,6-Diaminoheptanedioate (R02735, EC 5.1.1.7). Catalysed by diaminopimelate epimerase: dapF (M9189_06485).
7. meso-2,6-Diaminoheptanedioate <=> L-Lysine. meso-2,6-Diaminoheptanedioate <=> L-Lysine + CO2 (R00451, EC 4.1.1.20). Catalysed by diaminopimelate decarboxylase: lysA (M9189_02305).

Tryptophan biosynthesis, chorismate => tryptophan (module M00023, complete in this genome):
1. Chorismate <=> Anthranilate. Chorismate + Ammonia <=> Anthranilate + Pyruvate + H2O (R00985, EC 4.1.3.27). Catalysed by anthranilate synthase component I: M9189_02565; anthranilate synthase component II: M9189_02560. Alternatively: Chorismate + L-Glutamine <=> Anthranilate + Pyruvate + L-Glutamate (R00986, EC 4.1.3.27). Catalysed by anthranilate synthase component I: M9189_02565; anthranilate synthase component II: M9189_02560.
2. Anthranilate <=> N-(5-Phospho-D-ribosyl)anthranilate. N-(5-Phospho-D-ribosyl)anthranilate + Diphosphate <=> Anthranilate + 5-Phospho-alpha-D-ribose 1-diphosphate (R01073, EC 2.4.2.18). Catalysed by anthranilate phosphoribosyltransferase: trpD (M9189_02555).
3. N-(5-Phospho-D-ribosyl)anthranilate <=> 1-(2-Carboxyphenylamino)-1-deoxy-D-ribulose 5-phosphate (R03509, EC 5.3.1.24). Catalysed by phosphoribosylanthranilate isomerase: M9189_02545.
4. 1-(2-Carboxyphenylamino)-1-deoxy-D-ribulose 5-phosphate <=> Indoleglycerol phosphate. 1-(2-Carboxyphenylamino)-1-deoxy-D-ribulose 5-phosphate <=> Indoleglycerol phosphate + CO2 + H2O (R03508, EC 4.1.1.48). Catalysed by indole-3-glycerol phosphate synthase: trpC (M9189_02550).
5. Indoleglycerol phosphate <=> L-Tryptophan. L-Serine + Indoleglycerol phosphate <=> L-Tryptophan + D-Glyceraldehyde 3-phosphate + H2O (R02722, EC 4.2.1.20). Catalysed by tryptophan synthase alpha chain: trpA (M9189_02535); tryptophan synthase beta chain: trpB (M9189_02540), trpB (M9189_05585).

Leucine biosynthesis, 2-oxoisovalerate => 2-oxoisocaproate (module M00432, complete in this genome):
1. 3-Methyl-2-oxobutanoic acid + Acetyl-CoA <=> alpha-Isopropylmalate. alpha-Isopropylmalate + CoA <=> Acetyl-CoA + 3-Methyl-2-oxobutanoic acid + H2O (R01213, EC 2.3.3.13). Catalysed by 2-isopropylmalate synthase: M9189_00965.
2. alpha-Isopropylmalate <=> (2R,3S)-3-Isopropylmalate. alpha-Isopropylmalate <=> 2-Isopropylmaleate + H2O (R03968, EC 4.2.1.33). Catalysed by 3-isopropylmalate/(R)-2-methylmalate dehydratase large subunit: leuC (M9189_00960); 3-isopropylmalate/(R)-2-methylmalate dehydratase small subunit: leuD (M9189_00955). Then: (2R,3S)-3-Isopropylmalate <=> 2-Isopropylmaleate + H2O (R04001, EC 4.2.1.33). Catalysed by 3-isopropylmalate/(R)-2-methylmalate dehydratase large subunit: leuC; 3-isopropylmalate/(R)-2-methylmalate dehydratase small subunit: leuD.
3. (2R,3S)-3-Isopropylmalate => 4-Methyl-2-oxopentanoate. (2R,3S)-3-Isopropylmalate + NAD+ <=> (2S)-2-Isopropyl-3-oxosuccinate + NADH + H+ (R04426, EC 1.1.1.85). Catalysed by 3-isopropylmalate dehydrogenase: leuB (M9189_00945). Then: 4-Methyl-2-oxopentanoate + CO2 <=> (2S)-2-Isopropyl-3-oxosuccinate (R01652). Non-enzymatic.

dTDP-L-Rha biosynthesis, Glc-1P => dTDP-L-Rha (module M00793, complete in this genome):
1. D-Glucose 1-phosphate <=> dTDP-glucose. dTTP + D-Glucose 1-phosphate <=> Diphosphate + dTDP-glucose (R02328, EC 2.7.7.24). Catalysed by glucose-1-phosphate thymidylyltransferase: rfbA (M9189_06645).
2. dTDP-glucose <=> dTDP-4-oxo-6-deoxy-D-glucose. dTDP-glucose <=> dTDP-4-oxo-6-deoxy-D-glucose + H2O (R06513, EC 4.2.1.46). Catalysed by dTDP-glucose 4,6-dehydratase: rfbB (M9189_09110).
3. dTDP-4-oxo-6-deoxy-D-glucose <=> dTDP-4-dehydro-beta-L-rhamnose (R06514, EC 5.1.3.13). Catalysed by dTDP-4-dehydrorhamnose 3,5-epimerase: rfbC (M9189_06640).
4. dTDP-4-dehydro-beta-L-rhamnose <=> dTDP-L-rhamnose. dTDP-L-rhamnose + NADP+ <=> dTDP-4-dehydro-beta-L-rhamnose + NADPH + H+ (R02777, EC 1.1.1.133). Catalysed by dTDP-4-dehydrorhamnose reductase: rfbD (M9189_06635).

C10-C20 isoprenoid biosynthesis, bacteria (module M00364, complete in this genome):
1. Dimethylallyl diphosphate + Isopentenyl diphosphate <=> Geranyl diphosphate. Dimethylallyl diphosphate + Isopentenyl diphosphate <=> Diphosphate + Geranyl diphosphate (R01658, EC 2.5.1.1). Catalysed by geranylgeranyl diphosphate synthase, type II: M9189_00570.
2. Geranyl diphosphate + Isopentenyl diphosphate <=> trans,trans-Farnesyl diphosphate. Geranyl diphosphate + Isopentenyl diphosphate <=> Diphosphate + trans,trans-Farnesyl diphosphate (R02003, EC 2.5.1.10). Catalysed by geranylgeranyl diphosphate synthase, type II: M9189_00570.
3. trans,trans-Farnesyl diphosphate + Isopentenyl diphosphate <=> Geranylgeranyl diphosphate. trans,trans-Farnesyl diphosphate + Isopentenyl diphosphate <=> Diphosphate + Geranylgeranyl diphosphate (R02061, EC 2.5.1.29). Catalysed by geranylgeranyl diphosphate synthase, type II: M9189_00570.

Cysteine biosynthesis, serine => cysteine (module M00021, complete in this genome):
1. L-Serine <=> O-Acetyl-L-serine. L-Serine + Acetyl-CoA <=> O-Acetyl-L-serine + CoA (R00586, EC 2.3.1.30). Catalysed by serine O-acetyltransferase: M9189_06690.
2. O-Acetyl-L-serine + Hydrogen sulfide <=> L-Cysteine. O-Acetyl-L-serine + Hydrogen sulfide <=> L-Cysteine + Acetate (R00897, EC 2.5.1.47). Catalysed by cysteine synthase: cysK (M9189_09700).

Riboflavin biosynthesis, plants and bacteria, GTP => riboflavin/FMN/FAD (module M00125, partly present):
1. GTP <=> 2,5-Diamino-6-(5-phospho-D-ribosylamino)pyrimidin-4(3H)-one. GTP + 4 H2O <=> Formate + 2,5-Diamino-6-(5-phospho-D-ribosylamino)pyrimidin-4(3H)-one + 2 Orthophosphate (R00425, EC 3.5.4.25). Catalysed by 3,4-dihydroxy 2-butanone 4-phosphate synthase / GTP cyclohydrolase II: M9189_03825.
2. 2,5-Diamino-6-(5-phospho-D-ribosylamino)pyrimidin-4(3H)-one <=> 5-Amino-6-(5'-phosphoribosylamino)uracil. 2,5-Diamino-6-(5-phospho-D-ribosylamino)pyrimidin-4(3H)-one + H2O <=> 5-Amino-6-(5'-phosphoribosylamino)uracil + Ammonia (R03459, EC 3.5.4.26). Catalysed by diaminohydroxyphosphoribosylaminopyrimidine deaminase / 5-amino-6-(5-phosphoribosylamino)uracil reductase: ribD (M9189_01700).
3. 5-Amino-6-(5'-phosphoribosylamino)uracil <=> 5-Amino-6-(5'-phospho-D-ribitylamino)uracil. 5-Amino-6-(5'-phospho-D-ribitylamino)uracil + NADP+ <=> 5-Amino-6-(5'-phosphoribosylamino)uracil + NADPH + H+ (R03458, EC 1.1.1.193). Catalysed by diaminohydroxyphosphoribosylaminopyrimidine deaminase / 5-amino-6-(5-phosphoribosylamino)uracil reductase: ribD.
4. 5-Amino-6-(5'-phospho-D-ribitylamino)uracil <=> 5-Amino-6-(1-D-ribitylamino)uracil. Reaction R07280. No gene is listed for this step.
5. New starting compound: D-Ribulose 5-phosphate <=> L-3,4-Dihydroxybutan-2-one 4-phosphate. D-Ribulose 5-phosphate <=> L-3,4-Dihydroxybutan-2-one 4-phosphate + Formate (R07281, EC 4.1.99.12). Catalysed by 3,4-dihydroxy 2-butanone 4-phosphate synthase / GTP cyclohydrolase II: M9189_03825.
6. 5-Amino-6-(1-D-ribitylamino)uracil + L-3,4-Dihydroxybutan-2-one 4-phosphate <=> 6,7-Dimethyl-8-(D-ribityl)lumazine. 5-Amino-6-(1-D-ribitylamino)uracil + L-3,4-Dihydroxybutan-2-one 4-phosphate <=> 6,7-Dimethyl-8-(D-ribityl)lumazine + 2 H2O + Orthophosphate (R04457, EC 2.5.1.78). Catalysed by 6,7-dimethyl-8-ribityllumazine synthase: ribH (M9189_07410).
7. 6,7-Dimethyl-8-(D-ribityl)lumazine <=> Riboflavin. 2 6,7-Dimethyl-8-(D-ribityl)lumazine <=> Riboflavin + 5-Amino-6-(1-D-ribitylamino)uracil (R00066, EC 2.5.1.9). Catalysed by riboflavin synthase: M9189_12460.
8. Riboflavin <=> FMN. ATP + Riboflavin <=> ADP + FMN (R00549, EC 2.7.1.26). Catalysed by riboflavin kinase / FMN adenylyltransferase: M9189_01445.
9. FMN <=> FAD. ATP + FMN <=> Diphosphate + FAD (R00161, EC 2.7.7.2). Catalysed by riboflavin kinase / FMN adenylyltransferase: M9189_01445.

Siroheme biosynthesis, glutamyl-tRNA => siroheme (module M00846, partly present):
1. L-Glutamyl-tRNA(Glu) <=> (S)-4-Amino-5-oxopentanoate. Reaction R04109 (hemA), as in step 2 of module M00121.
2. (S)-4-Amino-5-oxopentanoate <=> 5-Aminolevulinate. Reaction R02272 (hemL), as in step 3 of module M00121.
3. 5-Aminolevulinate <=> Porphobilinogen. Reaction R00036 (hemB), as in step 4 of module M00121.
4. Porphobilinogen <=> Hydroxymethylbilane. Reaction R00084 (hemC), as in step 5 of module M00121.
5. Hydroxymethylbilane <=> Uroporphyrinogen III. Reaction R03165 (M9189_00140, M9189_04950, cobA), as in step 6 of module M00121.
6. Uroporphyrinogen III <=> Precorrin 2. 2 S-Adenosyl-L-methionine + Uroporphyrinogen III <=> 2 S-Adenosyl-L-homocysteine + Precorrin 2 (R03194, EC 2.1.1.107). Catalysed by uroporphyrinogen III methyltransferase / synthase: cobA.
7. Precorrin 2 <=> Sirohydrochlorin. Precorrin 2 + NAD+ <=> Sirohydrochlorin + NADH + H+ (R03947, EC 1.3.1.76). Catalysed by precorrin-2 dehydrogenase: M9189_09685.
8. Sirohydrochlorin <=> Siroheme. Reaction R02864. No gene is listed for this step.

Menaquinone biosynthesis, chorismate (+ polyprenyl-PP) => menaquinol (module M00116, partly present):
1. Chorismate <=> Isochorismate (R01717, EC 5.4.4.2). Catalysed by isochorismate synthase: M9189_08525.
2. Isochorismate <=> 2-Succinyl-5-enolpyruvyl-6-hydroxy-3-cyclohexene-1-carboxylate. Isochorismate + 2-Oxoglutarate <=> 2-Succinyl-5-enolpyruvyl-6-hydroxy-3-cyclohexene-1-carboxylate + CO2 (R08165, EC 2.2.1.9). Catalysed by 2-succinyl-5-enolpyruvyl-6-hydroxy-3-cyclohexene-1-carboxylate synthase: menD (M9189_08530).
3. 2-Succinyl-5-enolpyruvyl-6-hydroxy-3-cyclohexene-1-carboxylate <=> (1R,6R)-6-Hydroxy-2-succinylcyclohexa-2,4-diene-1-carboxylate. Reaction R08166. No gene is listed for this step.
4. (1R,6R)-6-Hydroxy-2-succinylcyclohexa-2,4-diene-1-carboxylate <=> 2-Succinylbenzoate. Reaction R04031. No gene is listed for this step.
5. 2-Succinylbenzoate <=> 2-Succinylbenzoyl-CoA. ATP + 2-Succinylbenzoate + CoA <=> AMP + Diphosphate + 2-Succinylbenzoyl-CoA (R04030, EC 6.2.1.26). Catalysed by o-succinylbenzoate---CoA ligase: M9189_08495.
6. 2-Succinylbenzoyl-CoA <=> 1,4-Dihydroxy-2-naphthoyl-CoA. 2-Succinylbenzoyl-CoA <=> 1,4-Dihydroxy-2-naphthoyl-CoA + H2O (R07263, EC 4.1.3.36). Catalysed by naphthoate synthase: menB (M9189_08535).
7. 1,4-Dihydroxy-2-naphthoyl-CoA <=> 1,4-Dihydroxy-2-naphthoate. Reaction R07262. No gene is listed for this step.
8. 1,4-Dihydroxy-2-naphthoate + all-trans-Polyprenyl diphosphate <=> Demethylmenaquinol. all-trans-Polyprenyl diphosphate + 1,4-Dihydroxy-2-naphthoate <=> Demethylmenaquinol + Diphosphate + CO2 (R10757, EC 2.5.1.74). Catalysed by 1,4-dihydroxy-2-naphthoate polyprenyltransferase: M9189_08390.
9. Demethylmenaquinol <=> Menaquinol. Demethylmenaquinol + S-Adenosyl-L-methionine <=> Menaquinol + S-Adenosyl-L-homocysteine (R09736, EC 2.1.1.163). Catalysed by demethylmenaquinone methyltransferase / 2-methoxy-6-polyprenyl-1,4-benzoquinol methylase: ubiE (M9189_08945).

Shikimate pathway, phosphoenolpyruvate + erythrose-4P => chorismate (module M00022, partly present):
1. Phosphoenolpyruvate + D-Erythrose 4-phosphate <=> 2-Dehydro-3-deoxy-D-arabino-heptonate 7-phosphate. Reaction R01826. No gene is listed for this step.
2. 2-Dehydro-3-deoxy-D-arabino-heptonate 7-phosphate <=> 3-Dehydroquinate. 2-Dehydro-3-deoxy-D-arabino-heptonate 7-phosphate <=> 3-Dehydroquinate + Orthophosphate (R03083, EC 4.2.3.4). Catalysed by 3-dehydroquinate synthase: M9189_11670.
3. 3-Dehydroquinate <=> 3-Dehydroshikimate. 3-Dehydroquinate <=> 3-Dehydroshikimate + H2O (R03084, EC 4.2.1.10). Catalysed by 3-dehydroquinate dehydratase II: aroQ (M9189_06600).
4. 3-Dehydroshikimate <=> Shikimate. Reaction R02413. No gene is listed for this step.
5. Shikimate <=> Shikimate 3-phosphate. ATP + Shikimate <=> ADP + Shikimate 3-phosphate (R02412, EC 2.7.1.71). Catalysed by shikimate kinase: M9189_01500.
6. Shikimate 3-phosphate <=> 5-O-(1-Carboxyvinyl)-3-phosphoshikimate. Phosphoenolpyruvate + Shikimate 3-phosphate <=> Orthophosphate + 5-O-(1-Carboxyvinyl)-3-phosphoshikimate (R03460, EC 2.5.1.19). Catalysed by 3-phosphoshikimate 1-carboxyvinyltransferase: aroA (M9189_11665).
7. 5-O-(1-Carboxyvinyl)-3-phosphoshikimate <=> Chorismate. 5-O-(1-Carboxyvinyl)-3-phosphoshikimate <=> Chorismate + Orthophosphate (R01714, EC 4.2.3.5). Catalysed by chorismate synthase: aroC (M9189_05905).

Threonine biosynthesis, aspartate => homoserine => threonine (module M00018, partly present):
1. L-Aspartate <=> 4-Phospho-L-aspartate. Reaction R00480 (M9189_02300, M9189_03545, thrA), as in step 1 of module M00527.
2. 4-Phospho-L-aspartate <=> L-Aspartate 4-semialdehyde. Reaction R02291 (M9189_12550), as in step 2 of module M00527.
3. L-Aspartate 4-semialdehyde <=> L-Homoserine. L-Homoserine + NAD+ <=> L-Aspartate 4-semialdehyde + NADH + H+ (R01773, EC 1.1.1.3). Catalysed by bifunctional aspartokinase / homoserine dehydrogenase 1: thrA. Alternatively: L-Homoserine + NADP+ <=> L-Aspartate 4-semialdehyde + NADPH + H+ (R01775, EC 1.1.1.3). Catalysed by bifunctional aspartokinase / homoserine dehydrogenase 1: thrA.
4. L-Homoserine <=> O-Phospho-L-homoserine. Reaction R01771. No gene is listed for this step.
5. O-Phospho-L-homoserine <=> L-Threonine. O-Phospho-L-homoserine + H2O <=> L-Threonine + Orthophosphate (R01466, EC 4.2.3.1). Catalysed by threonine synthase: thrC (M9189_07270).

Ornithine-ammonia cycle (module M00978, partly present):
1. Ammonia <=> L-Glutamine. ATP + L-Glutamate + Ammonia <=> ADP + Orthophosphate + L-Glutamine (R00253, EC 6.3.1.2). Catalysed by glutamine synthetase: M9189_10830.
2. L-Glutamine <=> Carbamoyl phosphate. 2 ATP + L-Glutamine + HCO3- + H2O <=> 2 ADP + Orthophosphate + L-Glutamate + Carbamoyl phosphate (R00575, EC 6.3.5.5). Catalysed by carbamoyl-phosphate synthase large subunit: carB (M9189_00025), carB (M9189_01975); carbamoyl-phosphate synthase small subunit: carA (M9189_02060).
3. Carbamoyl phosphate <=> L-Citrulline. Carbamoyl phosphate + L-Ornithine <=> Orthophosphate + L-Citrulline (R01398, EC 2.1.3.3). Catalysed by ornithine carbamoyltransferase: argF (M9189_05825).
4. L-Citrulline <=> N-(L-Arginino)succinate. ATP + L-Citrulline + L-Aspartate <=> AMP + Diphosphate + N-(L-Arginino)succinate (R01954, EC 6.3.4.5). Catalysed by argininosuccinate synthase: M9189_02000.
5. N-(L-Arginino)succinate <=> L-Arginine. N-(L-Arginino)succinate <=> Fumarate + L-Arginine (R01086, EC 4.3.2.1). Catalysed by argininosuccinate lyase: argH (M9189_02050).
6. L-Arginine <=> CO2 + Ammonia. Reaction R13308. No gene is listed for this step.

Glyoxylate cycle (module M00012, partly present):
1. Acetyl-CoA + Oxaloacetate <=> Citrate. Citrate + CoA <=> Acetyl-CoA + H2O + Oxaloacetate (R00351, EC 2.3.3.1). Catalysed by citrate synthase: M9189_02055, M9189_02820.
2. Citrate <=> cis-Aconitate. Citrate <=> cis-Aconitate + H2O (R01325, EC 4.2.1.3). Catalysed by aconitate hydratase: M9189_10450.
3. cis-Aconitate <=> Isocitrate. Isocitrate <=> cis-Aconitate + H2O (R01900, EC 4.2.1.3). Catalysed by aconitate hydratase: M9189_10450.
4. Isocitrate <=> Glyoxylate. Reaction R00479. No gene is listed for this step.
5. Acetyl-CoA + Glyoxylate => (S)-Malate. Reaction R00472 or R00473 then R10612. No gene is listed for this step.
6. (S)-Malate <=> Oxaloacetate. (S)-Malate + NAD+ <=> Oxaloacetate + NADH + H+ (R00342, EC 1.1.1.37). Catalysed by malate dehydrogenase: mdh (M9189_03635).

Pantothenate biosynthesis, valine/L-aspartate => pantothenate (module M00119, partly present):
1. L-Valine <=> 3-Methyl-2-oxobutanoic acid. Reaction R01214 (M9189_00170, M9189_09345), as in step 5 of module M00019.
2. 3-Methyl-2-oxobutanoic acid <=> 2-Dehydropantoate. 5,10-Methylenetetrahydrofolate + 3-Methyl-2-oxobutanoic acid + H2O <=> Tetrahydrofolate + 2-Dehydropantoate (R01226, EC 2.1.2.11). Catalysed by 3-methyl-2-oxobutanoate hydroxymethyltransferase: panB (M9189_03750).
3. 2-Dehydropantoate <=> (R)-Pantoate. Reaction R02472. No gene is listed for this step.
4. New starting compound: L-Aspartate <=> beta-Alanine. L-Aspartate <=> beta-Alanine + CO2 (R00489, EC 4.1.1.11). Catalysed by aspartate 1-decarboxylase: M9189_12440.
5. (R)-Pantoate + beta-Alanine <=> Pantothenate. ATP + (R)-Pantoate + beta-Alanine <=> AMP + Diphosphate + Pantothenate (R02473, EC 6.3.2.1). Catalysed by pantoate--beta-alanine ligase: panC (M9189_12445).

Phenylalanine biosynthesis, chorismate => phenylpyruvate => phenylalanine (module M00024, partly present):
1. Chorismate <=> Prephenate (R01715, EC 5.4.99.5). Catalysed by chorismate mutase: M9189_08335.
2. Prephenate <=> Phenylpyruvate. Prephenate <=> Phenylpyruvate + H2O + CO2 (R01373, EC 4.2.1.51). Catalysed by prephenate dehydratase: M9189_08345.
3. Phenylpyruvate <=> L-Phenylalanine. L-Phenylalanine + 2-Oxoglutarate <=> Phenylpyruvate + L-Glutamate (R00694, EC 2.6.1.1, 2.6.1.9). Catalysed by aspartate aminotransferase: M9189_02230, M9189_05770; histidinol-phosphate aminotransferase: hisC.

Further reactions:
  (S)-3-Hydroxy-3-methylglutaryl-CoA <=> (R)-Mevalonate. (R)-Mevalonate + CoA + 2 NAD+ <=> (S)-3-Hydroxy-3-methylglutaryl-CoA + 2 NADH + 2 H+ (R02081, EC 1.1.1.88). Catalysed by hydroxymethylglutaryl-CoA reductase: M9189_05170.
  (R)-Mevalonate <=> (R)-5-Phosphomevalonate. ATP + (R)-Mevalonate <=> ADP + (R)-5-Phosphomevalonate (R02245, EC 2.7.1.36). Catalysed by mevalonate kinase: M9189_05155.
  Hydrogen peroxide <=> Oxygen. 2 Hydrogen peroxide <=> Oxygen + 2 H2O (R00009, EC 1.11.1.6). Catalysed by catalase: M9189_01090.
  Glycine <=> L-Serine. 5,10-Methylenetetrahydrofolate + Glycine + H2O <=> Tetrahydrofolate + L-Serine (R00945, EC 2.1.2.1). Catalysed by glycine hydroxymethyltransferase: M9189_04725.
  Glycine <=> Ammonia. Glycine + Tetrahydrofolate + NAD+ <=> 5,10-Methylenetetrahydrofolate + Ammonia + CO2 + NADH + H+ (R01221, EC 1.4.1.27). Catalysed by glycine cleavage system P protein (glycine dehydrogenase): gcvP (M9189_09830); dihydrolipoyl dehydrogenase: M9189_03425, lpdA (M9189_09180); glycine cleavage system T protein (aminomethyltransferase): gcvT (M9189_06730); glycine cleavage system H protein: gcvH (M9189_12115).
  2-Methoxy-6-all-trans-polyprenyl-1,4-benzoquinol <=> 5-Methoxy-2-methyl-3-(all-trans-polyprenyl)benzene-1,4-diol. S-Adenosyl-L-methionine + 2-Methoxy-6-all-trans-polyprenyl-1,4-benzoquinol <=> S-Adenosyl-L-homocysteine + 5-Methoxy-2-methyl-3-(all-trans-polyprenyl)benzene-1,4-diol (R09737, EC 2.1.1.201). Catalysed by demethylmenaquinone methyltransferase / 2-methoxy-6-polyprenyl-1,4-benzoquinol methylase: ubiE.
  3,4-Dihydroxy-L-phenylalanine <=> 4,5-seco-Dopa. 3,4-Dihydroxy-L-phenylalanine + Oxygen <=> 4,5-seco-Dopa (R08836, EC 1.13.11.-). Catalysed by 4,5-DOPA dioxygenase extradiol: ygiD (M9189_10110).
  D-Fructose 6-phosphate <=> D-Mannose 6-phosphate. D-Mannose 6-phosphate <=> D-Fructose 6-phosphate (R00772, EC 5.3.1.8). Catalysed by mannose-6-phosphate isomerase: M9189_02295.
  D-Mannose 6-phosphate <=> D-Mannose 1-phosphate (R01818, EC 5.4.2.8). Catalysed by phosphomannomutase: glmM (M9189_03610).
  D-Mannose 1-phosphate <=> GDP-mannose. GTP + D-Mannose 1-phosphate <=> Diphosphate + GDP-mannose (R00885, EC 2.7.7.13). Catalysed by mannose-1-phosphate guanylyltransferase: M9189_12390.
